A KEGG organism pathway
Organism: Metapseudomonas lalkuanensis (Prokaryotes > Bacteria > other Gammaproteobacteria > Metapseudomonas) (part 1 of 2)
Derived from the reference map by orthology, which does not show that the pathway is active here.

Reaction sequence 1:
Step 1: L-Glutamate => L-Glutamyl-tRNA(Glu). tRNA(Glu) + L-Glutamate + ATP <=> L-Glutamyl-tRNA(Glu) + Diphosphate + AMP (R05578, EC 6.1.1.17). Catalysed by glutamyl-tRNA synthetase: FXN65_09210.
Step 2: L-Glutamyl-tRNA(Glu) => (S)-4-Amino-5-oxopentanoate. L-Glutamyl-tRNA(Glu) + NADPH + H+ <=> (S)-4-Amino-5-oxopentanoate + tRNA(Glu) + NADP+ (R04109, EC 1.2.1.70). Catalysed by glutamyl-tRNA reductase: FXN65_23255.
Step 3: (S)-4-Amino-5-oxopentanoate => 5-Aminolevulinate. 5-Aminolevulinate <=> (S)-4-Amino-5-oxopentanoate (R02272, EC 5.4.3.8). Catalysed by glutamate-1-semialdehyde 2,1-aminomutase: hemL (FXN65_03740), FXN65_27575.
Step 4: 5-Aminolevulinate => Porphobilinogen. 2 5-Aminolevulinate <=> Porphobilinogen + 2 H2O (R00036, EC 4.2.1.24). Catalysed by porphobilinogen synthase: hemB (FXN65_26835).
Step 5: Porphobilinogen => Hydroxymethylbilane. 4 Porphobilinogen + H2O <=> Hydroxymethylbilane + 4 Ammonia (R00084, EC 2.5.1.61). Catalysed by hydroxymethylbilane synthase: hemC (FXN65_26930).
Step 6: Hydroxymethylbilane => Uroporphyrinogen III. Hydroxymethylbilane <=> Uroporphyrinogen III + H2O (R03165, EC 4.2.1.75). Catalysed by uroporphyrinogen-III synthase: FXN65_26925.
Step 7: Uroporphyrinogen III => Coproporphyrinogen III. Uroporphyrinogen III <=> Coproporphyrinogen III + 4 CO2 (R03197, EC 4.1.1.37). Catalysed by uroporphyrinogen decarboxylase: hemE (FXN65_25765).
Step 8: Coproporphyrinogen III => Protoporphyrinogen IX. Coproporphyrinogen III + Oxygen <=> Protoporphyrinogen IX + 2 CO2 + 2 H2O (R03220, EC 1.3.3.3). Catalysed by coproporphyrinogen III oxidase: hemF (FXN65_00185). Alternatively: Coproporphyrinogen III + 2 S-Adenosyl-L-methionine <=> Protoporphyrinogen IX + 2 CO2 + 2 L-Methionine + 2 5'-Deoxyadenosine (R06895, EC 1.3.98.3). Catalysed by oxygen-independent coproporphyrinogen III oxidase: hemN (FXN65_18795).
Step 9: Protoporphyrinogen IX => Protoporphyrin. Protoporphyrinogen IX + 3 Acceptor <=> Protoporphyrin + 3 Reduced acceptor (R12605, EC 1.3.99.-). Catalysed by protoporphyrinogen IX oxidase: hemJ (FXN65_02755).
Step 10: Protoporphyrin => Heme. Protoporphyrin + Fe2+ <=> Heme + 2 H+ (R00310, EC 4.98.1.1). Catalysed by protoporphyrin/coproporphyrin ferrochelatase: FXN65_23200.

Reaction sequence 2:
Step 1: Cob(II)yrinate a,c diamide => Adenosyl cobyrinate a,c diamide. 2 ATP + 2 Cob(II)yrinate a,c diamide + [Reduced NADPH---hemoprotein reductase] <=> 2 Triphosphate + 2 Adenosyl cobyrinate a,c diamide + [Oxidized NADPH---hemoprotein reductase] (R12184, EC 2.5.1.17). Catalysed by cob(I)alamin adenosyltransferase: FXN65_05075; cob(I)alamin adenosyltransferase: cobO (FXN65_19570).
Step 2: Adenosyl cobyrinate a,c diamide => Adenosyl cobyrinate hexaamide. Adenosyl cobyrinate a,c diamide + 4 L-Glutamine + 4 ATP + 4 H2O <=> Adenosyl cobyrinate hexaamide + 4 L-Glutamate + 4 Orthophosphate + 4 ADP (R05225, EC 6.3.5.10). Catalysed by adenosylcobyric acid synthase: FXN65_19545.
Step 3: Adenosyl cobyrinate hexaamide => Adenosyl cobinamide. ATP + Adenosyl cobyrinate hexaamide + (R)-1-Aminopropan-2-ol <=> ADP + Orthophosphate + Adenosyl cobinamide (R07302, EC 6.3.1.10). Catalysed by cobalamin biosynthesis protein CobC: FXN65_19550; adenosylcobinamide-phosphate synthase: FXN65_19555.
Step 4: Adenosyl cobinamide => Adenosyl cobinamide phosphate. Adenosyl cobinamide + ATP <=> Adenosyl cobinamide phosphate + ADP (R05221, EC 2.7.1.156). Catalysed by adenosylcobinamide kinase / adenosylcobinamide-phosphate guanylyltransferase: cobU (FXN65_19540). Alternatively: Adenosyl cobinamide + GTP <=> Adenosyl cobinamide phosphate + GDP (R06558, EC 2.7.1.156). Catalysed by adenosylcobinamide kinase / adenosylcobinamide-phosphate guanylyltransferase: cobU.
- Alternative to steps 3-4: Adenosyl cobyrinate hexaamide => Adenosyl cobinamide phosphate. Adenosyl cobyrinate hexaamide + D-1-Aminopropan-2-ol O-phosphate + ATP <=> Adenosyl cobinamide phosphate + ADP + Orthophosphate (R06529, EC 6.3.1.10). Catalysed by cobalamin biosynthesis protein CobC: FXN65_19550; adenosylcobinamide-phosphate synthase: FXN65_19555.
Step 5: Adenosyl cobinamide phosphate => Adenosine-GDP-cobinamide. Adenosyl cobinamide phosphate + GTP <=> Adenosine-GDP-cobinamide + Diphosphate (R05222, EC 2.7.7.62). Catalysed by adenosylcobinamide kinase / adenosylcobinamide-phosphate guanylyltransferase: cobU.
Step 6: New starting compound: Dimethylbenzimidazole => N1-(5-Phospho-alpha-D-ribosyl)-5,6-dimethylbenzimidazole. Nicotinate D-ribonucleotide + Dimethylbenzimidazole <=> Nicotinate + N1-(5-Phospho-alpha-D-ribosyl)-5,6-dimethylbenzimidazole + H+ (R04148, EC 2.4.2.21). Catalysed by nicotinate-nucleotide--dimethylbenzimidazole phosphoribosyltransferase: cobT (FXN65_19535).
Step 7: N1-(5-Phospho-alpha-D-ribosyl)-5,6-dimethylbenzimidazole => alpha-Ribazole. N1-(5-Phospho-alpha-D-ribosyl)-5,6-dimethylbenzimidazole + H2O <=> alpha-Ribazole + Orthophosphate (R04594, EC 3.1.3.73). Catalysed by alpha-ribazole phosphatase: FXN65_19530.
Step 8: Adenosine-GDP-cobinamide + alpha-Ribazole => Cobamide coenzyme. Cobamide coenzyme + GMP <=> Adenosine-GDP-cobinamide + alpha-Ribazole (R05223, EC 2.7.8.26). Catalysed by adenosylcobinamide-GDP ribazoletransferase: FXN65_19525.

Reaction sequence 3:
Step 1: Malonyl-[acyl-carrier protein] => Malonyl-[acp] methyl ester. S-Adenosyl-L-methionine + Malonyl-[acyl-carrier protein] <=> S-Adenosyl-L-homocysteine + Malonyl-[acp] methyl ester (R09543, EC 2.1.1.197). Catalysed by malonyl-CoA O-methyltransferase: bioC (FXN65_02290).
Step 2: Malonyl-[acp] methyl ester => 3-Ketoglutaryl-[acp] methyl ester. Malonyl-[acp] methyl ester + Malonyl-[acyl-carrier protein] <=> 3-Ketoglutaryl-[acp] methyl ester + CO2 + Acyl-carrier protein (R10115, EC 2.3.1.179, 2.3.1.41). Catalysed by 3-oxoacyl-[acyl-carrier-protein] synthase I: fabB (FXN65_10190); 3-oxoacyl-[acyl-carrier-protein] synthase II: fabF (FXN65_18605).
Step 3: 3-Ketoglutaryl-[acp] methyl ester => 3-Hydroxyglutaryl-[acp] methyl ester. 3-Ketoglutaryl-[acp] methyl ester + NADPH + H+ <=> 3-Hydroxyglutaryl-[acp] methyl ester + NADP+ (R10116, EC 1.1.1.100). Catalysed by 3-oxoacyl-[acyl-carrier protein] reductase: FXN65_06715, FXN65_07555, FXN65_09000, FXN65_11985, FXN65_12795, fabG (FXN65_18615), FXN65_22710, FXN65_24620.
Step 4: 3-Hydroxyglutaryl-[acp] methyl ester => Enoylglutaryl-[acp] methyl ester. 3-Hydroxyglutaryl-[acp] methyl ester <=> Enoylglutaryl-[acp] methyl ester + H2O (R10117, EC 4.2.1.59). Catalysed by 3-hydroxyacyl-[acyl-carrier-protein] dehydratase: fabZ (FXN65_21890).
Step 5: Enoylglutaryl-[acp] methyl ester => Glutaryl-[acp] methyl ester. Enoylglutaryl-[acp] methyl ester + NADPH + H+ <=> Glutaryl-[acp] methyl ester + NADP+ (R10118, EC 1.3.1.10). Catalysed by enoyl-[acyl-carrier protein] reductase I: FXN65_18000.
Step 6: Glutaryl-[acp] methyl ester => 3-Ketopimeloyl-[acp] methyl ester. Glutaryl-[acp] methyl ester + Malonyl-[acyl-carrier protein] <=> 3-Ketopimeloyl-[acp] methyl ester + CO2 + Acyl-carrier protein (R10119, EC 2.3.1.179, 2.3.1.41). Catalysed by 3-oxoacyl-[acyl-carrier-protein] synthase I: fabB; 3-oxoacyl-[acyl-carrier-protein] synthase II: fabF.
Step 7: 3-Ketopimeloyl-[acp] methyl ester => 3-Hydroxypimeloyl-[acp] methyl ester. 3-Ketopimeloyl-[acp] methyl ester + NADPH + H+ <=> 3-Hydroxypimeloyl-[acp] methyl ester + NADP+ (R10120, EC 1.1.1.100). Catalysed by 3-oxoacyl-[acyl-carrier protein] reductase: FXN65_06715, FXN65_07555, FXN65_09000, FXN65_11985, FXN65_12795, fabG, FXN65_22710, FXN65_24620.
Step 8: 3-Hydroxypimeloyl-[acp] methyl ester => Enoylpimeloyl-[acp] methyl ester. 3-Hydroxypimeloyl-[acp] methyl ester <=> Enoylpimeloyl-[acp] methyl ester + H2O (R10121, EC 4.2.1.59). Catalysed by 3-hydroxyacyl-[acyl-carrier-protein] dehydratase: fabZ.
Step 9: Enoylpimeloyl-[acp] methyl ester => Pimeloyl-[acyl-carrier protein] methyl ester. Enoylpimeloyl-[acp] methyl ester + NADPH + H+ <=> Pimeloyl-[acyl-carrier protein] methyl ester + NADP+ (R10122, EC 1.3.1.10). Catalysed by enoyl-[acyl-carrier protein] reductase I: FXN65_18000.
Step 10: Pimeloyl-[acyl-carrier protein] methyl ester => Pimeloyl-[acyl-carrier protein]. Pimeloyl-[acyl-carrier protein] methyl ester + H2O <=> Pimeloyl-[acyl-carrier protein] + Methanol (R09725, EC 3.1.1.85). Catalysed by pimeloyl-[acyl-carrier protein] methyl ester esterase: FXN65_02285.

Reaction sequence 4:
Step 1: GTP => 2,5-Diamino-6-(5-phospho-D-ribosylamino)pyrimidin-4(3H)-one. GTP + 4 H2O <=> Formate + 2,5-Diamino-6-(5-phospho-D-ribosylamino)pyrimidin-4(3H)-one + 2 Orthophosphate (R00425, EC 3.5.4.25). Catalysed by GTP cyclohydrolase II: ribA (FXN65_03290); 3,4-dihydroxy 2-butanone 4-phosphate synthase / GTP cyclohydrolase II: ribB (FXN65_03255), ribB (FXN65_05755).
Step 2: 2,5-Diamino-6-(5-phospho-D-ribosylamino)pyrimidin-4(3H)-one => 5-Amino-6-(5'-phosphoribosylamino)uracil. 2,5-Diamino-6-(5-phospho-D-ribosylamino)pyrimidin-4(3H)-one + H2O <=> 5-Amino-6-(5'-phosphoribosylamino)uracil + Ammonia (R03459, EC 3.5.4.26). Catalysed by diaminohydroxyphosphoribosylaminopyrimidine deaminase / 5-amino-6-(5-phosphoribosylamino)uracil reductase: ribD (FXN65_03245).
Step 3: 5-Amino-6-(5'-phosphoribosylamino)uracil => 5-Amino-6-(5'-phospho-D-ribitylamino)uracil. 5-Amino-6-(5'-phospho-D-ribitylamino)uracil + NADP+ <=> 5-Amino-6-(5'-phosphoribosylamino)uracil + NADPH + H+ (R03458, EC 1.1.1.193). Catalysed by diaminohydroxyphosphoribosylaminopyrimidine deaminase / 5-amino-6-(5-phosphoribosylamino)uracil reductase: ribD.
Step 4: 5-Amino-6-(5'-phospho-D-ribitylamino)uracil => 5-Amino-6-(1-D-ribitylamino)uracil. 5-Amino-6-(5'-phospho-D-ribitylamino)uracil + H2O <=> 5-Amino-6-(1-D-ribitylamino)uracil + Orthophosphate (R07280, EC 3.1.3.104). Catalysed by FMN hydrolase / 5-amino-6-(5-phospho-D-ribitylamino)uracil phosphatase: FXN65_27010.
Step 5: New starting compound: D-Ribulose 5-phosphate => L-3,4-Dihydroxybutan-2-one 4-phosphate. D-Ribulose 5-phosphate <=> L-3,4-Dihydroxybutan-2-one 4-phosphate + Formate (R07281, EC 4.1.99.12). Catalysed by 3,4-dihydroxy 2-butanone 4-phosphate synthase: ribB (FXN65_20260); 3,4-dihydroxy 2-butanone 4-phosphate synthase / GTP cyclohydrolase II: ribB.
Step 6: 5-Amino-6-(1-D-ribitylamino)uracil + L-3,4-Dihydroxybutan-2-one 4-phosphate => 6,7-Dimethyl-8-(D-ribityl)lumazine. 5-Amino-6-(1-D-ribitylamino)uracil + L-3,4-Dihydroxybutan-2-one 4-phosphate <=> 6,7-Dimethyl-8-(D-ribityl)lumazine + 2 H2O + Orthophosphate (R04457, EC 2.5.1.78). Catalysed by 6,7-dimethyl-8-ribityllumazine synthase: ribE (FXN65_03260).
Step 7: 6,7-Dimethyl-8-(D-ribityl)lumazine => Riboflavin. 2 6,7-Dimethyl-8-(D-ribityl)lumazine <=> Riboflavin + 5-Amino-6-(1-D-ribitylamino)uracil (R00066, EC 2.5.1.9). Catalysed by riboflavin synthase: FXN65_03250.
Step 8: Riboflavin => FMN. ATP + Riboflavin <=> ADP + FMN (R00549, EC 2.7.1.26). Catalysed by riboflavin kinase / FMN adenylyltransferase: ribF (FXN65_04255).
Step 9: FMN => FAD. ATP + FMN <=> Diphosphate + FAD (R00161, EC 2.7.7.2). Catalysed by riboflavin kinase / FMN adenylyltransferase: ribF.

Reaction sequence 5:
Step 1: Chorismate <=> 4-Hydroxybenzoate. 4-Hydroxybenzoate + Pyruvate <=> Chorismate (R01302, EC 4.1.3.40). Catalysed by chorismate lyase: FXN65_27305.
Step 2: 4-Hydroxybenzoate + all-trans-Polyprenyl diphosphate => 4-Hydroxy-3-polyprenylbenzoate. all-trans-Polyprenyl diphosphate + 4-Hydroxybenzoate <=> 4-Hydroxy-3-polyprenylbenzoate + Diphosphate (R05000, EC 2.5.1.39). Catalysed by 4-hydroxybenzoate polyprenyltransferase: FXN65_27310.
Step 3: 4-Hydroxy-3-polyprenylbenzoate => 2-Polyprenylphenol. 2-Polyprenylphenol + CO2 <=> 4-Hydroxy-3-polyprenylbenzoate (R04985, EC 4.1.1.98). Catalysed by 4-hydroxy-3-polyprenylbenzoate decarboxylase: ubiD (FXN65_26810); flavin prenyltransferase: FXN65_03540.
Step 4: 2-Polyprenylphenol => 2-Polyprenyl-6-hydroxyphenol. 2-Polyprenylphenol + NADPH + H+ + Oxygen <=> 2-Polyprenyl-6-hydroxyphenol + NADP+ + H2O (R08768, EC 1.14.13.240). Catalysed by 2-polyprenylphenol 6-hydroxylase: FXN65_26705.
Step 5: 2-Polyprenyl-6-hydroxyphenol => 2-Polyprenyl-6-methoxyphenol. 2-Polyprenyl-6-hydroxyphenol + S-Adenosyl-L-methionine <=> 2-Polyprenyl-6-methoxyphenol + S-Adenosyl-L-homocysteine (R08769, EC 2.1.1.222). Catalysed by 2-polyprenyl-6-hydroxyphenyl methylase / 3-demethylubiquinone-9 3-methyltransferase: ubiG (FXN65_08780).
Step 6: 2-Polyprenyl-6-methoxyphenol => 2-Methoxy-6-all-trans-polyprenyl-1,4-benzoquinol. 2-Polyprenyl-6-methoxyphenol + Oxygen <=> 2-Methoxy-6-all-trans-polyprenyl-1,4-benzoquinol + H2O (R12658, EC 1.14.13.-). Catalysed by 2-octaprenyl-6-methoxyphenol hydroxylase: ubiH (FXN65_26710).
Step 7: 2-Methoxy-6-all-trans-polyprenyl-1,4-benzoquinol => 5-Methoxy-2-methyl-3-(all-trans-polyprenyl)benzene-1,4-diol. S-Adenosyl-L-methionine + 2-Methoxy-6-all-trans-polyprenyl-1,4-benzoquinol <=> S-Adenosyl-L-homocysteine + 5-Methoxy-2-methyl-3-(all-trans-polyprenyl)benzene-1,4-diol (R09737, EC 2.1.1.201). Catalysed by demethylmenaquinone methyltransferase / 2-methoxy-6-polyprenyl-1,4-benzoquinol methylase: ubiE (FXN65_25910).
Step 8: 5-Methoxy-2-methyl-3-(all-trans-polyprenyl)benzene-1,4-diol => 3-Demethylubiquinol. 5-Methoxy-2-methyl-3-(all-trans-polyprenyl)benzene-1,4-diol + Reduced acceptor + Oxygen <=> 3-Demethylubiquinol + Acceptor + H2O (R12067, EC 1.14.99.60). Catalysed by 3-demethoxyubiquinol 3-hydroxylase: coq7 (FXN65_02720).
Step 9: 3-Demethylubiquinol => Ubiquinol. S-Adenosyl-L-methionine + 3-Demethylubiquinol <=> S-Adenosyl-L-homocysteine + Ubiquinol (R12657, EC 2.1.1.64). Catalysed by 2-polyprenyl-6-hydroxyphenyl methylase / 3-demethylubiquinone-9 3-methyltransferase: ubiG.

Reaction sequence 6:
Step 1: L-Glutamyl-tRNA(Glu) => (S)-4-Amino-5-oxopentanoate. Reaction R04109 (FXN65_23255), as in step 2 of reaction sequence 1.
Step 2: (S)-4-Amino-5-oxopentanoate => 5-Aminolevulinate. Reaction R02272 (hemL, FXN65_27575), as in step 3 of reaction sequence 1.
Step 3: 5-Aminolevulinate => Porphobilinogen. Reaction R00036 (hemB), as in step 4 of reaction sequence 1.
Step 4: Porphobilinogen => Hydroxymethylbilane. Reaction R00084 (hemC), as in step 5 of reaction sequence 1.
Step 5: Hydroxymethylbilane => Uroporphyrinogen III. Reaction R03165 (FXN65_26925), as in step 6 of reaction sequence 1.
Step 6: Uroporphyrinogen III => Precorrin 2. 2 S-Adenosyl-L-methionine + Uroporphyrinogen III <=> 2 S-Adenosyl-L-homocysteine + Precorrin 2 (R03194, EC 2.1.1.107). Catalysed by uroporphyrin-III C-methyltransferase / precorrin-2 dehydrogenase / sirohydrochlorin ferrochelatase: cobA (FXN65_15565); uroporphyrin-III C-methyltransferase: cobA (FXN65_18160); uroporphyrin-III C-methyltransferase: FXN65_26920.
Step 7: Precorrin 2 => Sirohydrochlorin. Precorrin 2 + NAD+ <=> Sirohydrochlorin + NADH + H+ (R03947, EC 1.3.1.76). Catalysed by uroporphyrin-III C-methyltransferase / precorrin-2 dehydrogenase / sirohydrochlorin ferrochelatase: cobA.
Step 8: Sirohydrochlorin => Siroheme. Siroheme + 2 H+ <=> Fe2+ + Sirohydrochlorin (R02864, EC 4.99.1.4). Catalysed by uroporphyrin-III C-methyltransferase / precorrin-2 dehydrogenase / sirohydrochlorin ferrochelatase: cobA.

Reaction sequence 7:
Step 1: Chorismate <=> 4-Hydroxybenzoate. Reaction R01302 (FXN65_27305), as in step 1 of reaction sequence 5.
Step 2: 4-Hydroxybenzoate + all-trans-Polyprenyl diphosphate => 4-Hydroxy-3-polyprenylbenzoate. Reaction R05000 (FXN65_27310), as in step 2 of reaction sequence 5.
Step 3: 4-Hydroxy-3-polyprenylbenzoate => 2-Polyprenylphenol. Reaction R04985 (ubiD, FXN65_03540), as in step 3 of reaction sequence 5.
Step 4: 2-Polyprenylphenol => 2-Polyprenyl-6-hydroxyphenol. 2-Polyprenylphenol + Prephenate + Acceptor <=> 2-Polyprenyl-6-hydroxyphenol + Phenylpyruvate + CO2 + Reduced acceptor (R13439, EC 1.97.1.15). Catalysed by 2-(all-trans-polyprenyl)phenol 6-hydroxylase (prephenate) UbiU: FXN65_17310; 2-(all-trans-polyprenyl)phenol 6-hydroxylase (prephenate) UbiV: FXN65_17305.
Step 5: 2-Polyprenyl-6-hydroxyphenol => 2-Polyprenyl-6-methoxyphenol. Reaction R08769 (ubiG), as in step 5 of reaction sequence 5.
Step 6: 2-Polyprenyl-6-methoxyphenol => 2-Methoxy-6-all-trans-polyprenyl-1,4-benzoquinol. 2-Polyprenyl-6-methoxyphenol + Prephenate + Acceptor <=> 2-Methoxy-6-all-trans-polyprenyl-1,4-benzoquinol + Phenylpyruvate + CO2 + Reduced acceptor (R13440, EC 1.97.1.15). Catalysed by 2-(all-trans-polyprenyl)phenol 6-hydroxylase (prephenate) UbiU: FXN65_17310; 2-(all-trans-polyprenyl)phenol 6-hydroxylase (prephenate) UbiV: FXN65_17305.
Step 7: 2-Methoxy-6-all-trans-polyprenyl-1,4-benzoquinol => 5-Methoxy-2-methyl-3-(all-trans-polyprenyl)benzene-1,4-diol. Reaction R09737 (ubiE), as in step 7 of reaction sequence 5.
Step 8: 5-Methoxy-2-methyl-3-(all-trans-polyprenyl)benzene-1,4-diol => 3-Demethylubiquinol. 5-Methoxy-2-methyl-3-(all-trans-polyprenyl)benzene-1,4-diol + Prephenate + Acceptor <=> 3-Demethylubiquinol + Phenylpyruvate + CO2 + Reduced acceptor (R13441, EC 1.97.1.15). Catalysed by 2-(all-trans-polyprenyl)phenol 6-hydroxylase (prephenate) UbiU: FXN65_17310; 2-(all-trans-polyprenyl)phenol 6-hydroxylase (prephenate) UbiV: FXN65_17305.
Step 9: 3-Demethylubiquinol => Ubiquinol. Reaction R12657 (ubiG), as in step 9 of reaction sequence 5.

Reaction sequence 8:
Step 1: D-Erythrose 4-phosphate <=> 4-Phospho-D-erythronate. D-Erythrose 4-phosphate + NAD+ + H2O <=> 4-Phospho-D-erythronate + NADH + H+ (R01825, EC 1.2.1.72). Catalysed by D-erythrose 4-phosphate dehydrogenase: epd (FXN65_01770).
Step 2: 4-Phospho-D-erythronate <=> 2-Oxo-3-hydroxy-4-phosphobutanoate. 4-Phospho-D-erythronate + NAD+ <=> 2-Oxo-3-hydroxy-4-phosphobutanoate + NADH + H+ (R04210, EC 1.1.1.290). Catalysed by erythronate-4-phosphate dehydrogenase: pdxB (FXN65_18685).
Step 3: 2-Oxo-3-hydroxy-4-phosphobutanoate <=> O-Phospho-4-hydroxy-L-threonine. O-Phospho-4-hydroxy-L-threonine + 2-Oxoglutarate <=> 2-Oxo-3-hydroxy-4-phosphobutanoate + L-Glutamate (R05085, EC 2.6.1.52). Catalysed by phosphoserine aminotransferase: serC (FXN65_08800).
Step 4: O-Phospho-4-hydroxy-L-threonine => 2-Amino-3-oxo-4-phosphonooxybutyrate. O-Phospho-4-hydroxy-L-threonine + NAD+ <=> 2-Amino-3-oxo-4-phosphonooxybutyrate + NADH + H+ (R05681, EC 1.1.1.262). Catalysed by 4-hydroxythreonine-4-phosphate dehydrogenase: pdxA (FXN65_02610).
Step 5: 2-Amino-3-oxo-4-phosphonooxybutyrate => 3-Amino-2-oxopropyl phosphate. 2-Amino-3-oxo-4-phosphonooxybutyrate <=> 3-Amino-2-oxopropyl phosphate + CO2 (R07406, EC 1.1.1.262). Catalysed by 4-hydroxythreonine-4-phosphate dehydrogenase: pdxA.
Step 6: 3-Amino-2-oxopropyl phosphate => Pyridoxine phosphate. 3-Amino-2-oxopropyl phosphate + 1-Deoxy-D-xylulose 5-phosphate <=> Pyridoxine phosphate + Orthophosphate + 2 H2O (R05838, EC 2.6.99.2). Catalysed by pyridoxine 5-phosphate synthase: pdxJ (FXN65_07370).
Step 7: Pyridoxine phosphate => Pyridoxal phosphate. Pyridoxine phosphate + Oxygen <=> Hydrogen peroxide + Pyridoxal phosphate (R00278, EC 1.4.3.5). Catalysed by pyridoxamine 5'-phosphate oxidase: pdxH (FXN65_07085).

Reaction sequence 9:
Step 1: L-Aspartate => Iminoaspartate. L-Aspartate + Oxygen <=> Iminoaspartate + Hydrogen peroxide (R00481, EC 1.4.3.16). Catalysed by L-aspartate oxidase: nadB (FXN65_07315).
Step 2: Iminoaspartate => Quinolinate. Quinolinate + 2 H2O + Orthophosphate <=> Iminoaspartate + Glycerone phosphate (R04292, EC 2.5.1.72). Catalysed by quinolinate synthase: nadA (FXN65_21360).
Step 3: Quinolinate => Nicotinate D-ribonucleotide. Nicotinate D-ribonucleotide + Diphosphate + CO2 <=> Quinolinate + 5-Phospho-alpha-D-ribose 1-diphosphate (R03348, EC 2.4.2.19). Catalysed by nicotinate-nucleotide pyrophosphorylase (carboxylating): FXN65_04475.
Step 4: Nicotinate D-ribonucleotide => Deamino-NAD+. ATP + Nicotinate D-ribonucleotide <=> Diphosphate + Deamino-NAD+ (R03005, EC 2.7.7.18). Catalysed by nicotinate-nucleotide adenylyltransferase: nadD (FXN65_03610).
Step 5: Deamino-NAD+ => NAD+. ATP + Deamino-NAD+ + Ammonia <=> AMP + Diphosphate + NAD+ (R00189, EC 6.3.1.5). Catalysed by NAD+ synthase: nadE (FXN65_06995). Alternatively: ATP + Deamino-NAD+ + L-Glutamine + H2O <=> AMP + Diphosphate + NAD+ + L-Glutamate (R00257, EC 6.3.5.1). Catalysed by NAD+ synthase (glutamine-hydrolysing): FXN65_04340.

Reaction sequence 10:
Step 1: UMP <=> UDP. ATP + UMP <=> ADP + UDP (R00158, EC 2.7.4.22). Catalysed by uridylate kinase: pyrH (FXN65_21935).
Step 2: UDP <=> UTP. ATP + UDP <=> ADP + UTP (R00156, EC 2.7.4.6). Catalysed by nucleoside-diphosphate kinase: FXN65_05330.
Step 3: UTP => CTP. ATP + UTP + Ammonia <=> ADP + Orthophosphate + CTP (R00571, EC 6.3.4.2). Catalysed by CTP synthase: FXN65_21855. Alternatively: ATP + UTP + L-Glutamine + H2O <=> ADP + Orthophosphate + CTP + L-Glutamate (R00573, EC 6.3.4.2). Catalysed by CTP synthase: FXN65_21855.
Step 4: CTP <=> CDP. ATP + CDP <=> ADP + CTP (R00570, EC 2.7.4.6). Catalysed by nucleoside-diphosphate kinase: FXN65_05330.

Reaction sequence 11:
Step 1: L-Valine <=> 3-Methyl-2-oxobutanoic acid. L-Valine + 2-Oxoglutarate <=> 3-Methyl-2-oxobutanoic acid + L-Glutamate (R01214, EC 2.6.1.42). Catalysed by branched-chain amino acid aminotransferase: FXN65_25665.
Step 2: 3-Methyl-2-oxobutanoic acid => 2-Dehydropantoate. 5,10-Methylenetetrahydrofolate + 3-Methyl-2-oxobutanoic acid + H2O <=> Tetrahydrofolate + 2-Dehydropantoate (R01226, EC 2.1.2.11). Catalysed by 3-methyl-2-oxobutanoate hydroxymethyltransferase: panB (FXN65_23630).
Step 3: 2-Dehydropantoate => (R)-Pantoate. (R)-Pantoate + NADP+ <=> 2-Dehydropantoate + NADPH + H+ (R02472, EC 1.1.1.169). Catalysed by 2-dehydropantoate 2-reductase: FXN65_05085, FXN65_06660, FXN65_16590.
Step 4: New starting compound: L-Aspartate => beta-Alanine. L-Aspartate <=> beta-Alanine + CO2 (R00489, EC 4.1.1.11). Catalysed by aspartate 1-decarboxylase: FXN65_23640.
Step 5: (R)-Pantoate + beta-Alanine => Pantothenate. ATP + (R)-Pantoate + beta-Alanine <=> AMP + Diphosphate + Pantothenate (R02473, EC 6.3.2.1). Catalysed by pantoate--beta-alanine ligase: FXN65_23635.

Reaction sequence 12:
Step 1: Pantothenate => D-4'-Phosphopantothenate. ATP + Pantothenate <=> ADP + D-4'-Phosphopantothenate (R03018, EC 2.7.1.33). Catalysed by type III pantothenate kinase: FXN65_02820.
Step 2: D-4'-Phosphopantothenate => (R)-4'-Phosphopantothenoyl-L-cysteine. CTP + D-4'-Phosphopantothenate + L-Cysteine <=> CMP + Diphosphate + (R)-4'-Phosphopantothenoyl-L-cysteine (R04231, EC 6.3.2.5). Catalysed by phosphopantothenoylcysteine decarboxylase / phosphopantothenate---cysteine ligase: coaBC (FXN65_27155).
Step 3: (R)-4'-Phosphopantothenoyl-L-cysteine => Pantetheine 4'-phosphate. (R)-4'-Phosphopantothenoyl-L-cysteine <=> Pantetheine 4'-phosphate + CO2 (R03269, EC 4.1.1.36). Catalysed by phosphopantothenoylcysteine decarboxylase / phosphopantothenate---cysteine ligase: coaBC.
Step 4: Pantetheine 4'-phosphate => Dephospho-CoA. ATP + Pantetheine 4'-phosphate <=> Diphosphate + Dephospho-CoA (R03035, EC 2.7.7.3). Catalysed by pantetheine-phosphate adenylyltransferase: coaD (FXN65_01240).
Step 5: Dephospho-CoA => CoA. ATP + Dephospho-CoA <=> ADP + CoA (R00130, EC 2.7.1.24). Catalysed by dephospho-CoA kinase: FXN65_04430.

Reaction sequence 13:
Step 1: Pimeloyl-[acyl-carrier protein] => 8-Amino-7-oxononanoate. Pimeloyl-[acyl-carrier protein] + L-Alanine <=> 8-Amino-7-oxononanoate + Acyl-carrier protein + CO2 (R10124, EC 2.3.1.47). Catalysed by 8-amino-7-oxononanoate synthase: bioF (FXN65_02280).
Step 2: New starting compound: Pimeloyl-CoA => 8-Amino-7-oxononanoate. Pimeloyl-CoA + L-Alanine <=> 8-Amino-7-oxononanoate + CoA + CO2 (R03210, EC 2.3.1.47). Catalysed by 8-amino-7-oxononanoate synthase: bioF.
Step 3: 8-Amino-7-oxononanoate => 7,8-Diaminononanoate. S-Adenosyl-L-methionine + 8-Amino-7-oxononanoate <=> S-Adenosyl-4-methylthio-2-oxobutanoate + 7,8-Diaminononanoate (R03231, EC 2.6.1.62). Catalysed by adenosylmethionine---8-amino-7-oxononanoate aminotransferase: FXN65_01685.
Step 4: 7,8-Diaminononanoate => Dethiobiotin. ATP + 7,8-Diaminononanoate + CO2 <=> ADP + Orthophosphate + Dethiobiotin (R03182, EC 6.3.3.3). Catalysed by dethiobiotin synthetase: bioD (FXN65_02295).
Step 5: Dethiobiotin => Biotin. Dethiobiotin + Sulfur donor + 2 S-Adenosyl-L-methionine + 2 e- + 2 H+ <=> Biotin + 2 L-Methionine + 2 5'-Deoxyadenosine (R01078, EC 2.8.1.6). Catalysed by biotin synthase: bioB (FXN65_02275).

Name of this pathway: Biosynthesis of cofactors - Metapseudomonas lalkuanensis
KEGG pathway plal01240
Class: Pathway map
